Pentose phosphate pathway in Mediterraneibacter gnavus ATCC 29149
Subsystem of Ruminococcus (TobyL98/RP2_gutFBA), a genome-scale metabolic model of Mediterraneibacter gnavus ATCC 29149. It holds 17 reactions and 27 genes.

1. Deoxyribokinase, EC 2.7.1.15
   ATP + 2-deoxy-D-ribose → H+ + ADP + 2-deoxy-D-ribose 5-phosphate(2-)  (cytosol)
   Genes: (411470.6.peg.1063 and 411470.6.peg.1070 and 411470.6.peg.1860) or 411470.6.peg.1535 or 411470.6.peg.2613

2. 2-Deoxy-D-ribose-5-phosphate acetaldehyde-lyase
   2-deoxy-D-ribose 5-phosphate(2-) ⇌ acetaldehyde + Glyceraldehyde 3-phosphate  (cytosol)
   Genes: 411470.6.peg.2224

3. 2-dehydro-3-deoxy-D-gluconate-6-phosphate
   2-Dehydro-3-deoxy-D-gluconate 6-phosphate ⇌ pyruvate + Glyceraldehyde 3-phosphate  (cytosol)
   Genes: 411470.6.peg.909

4. transaldolase, EC 2.2.1.2
   Glyceraldehyde 3-phosphate + Sedoheptulose 7-phosphate ⇌ D-Erythrose 4-phosphate + D-Fructose 6-phosphate  (cytosol)
   Genes: 411470.6.peg.2454 or 411470.6.peg.2682

5. Sedoheptulose 1,7-bisphosphate D-glyceraldehyde-3-phosphate-lyase, EC 4.1.2, 4.1.2.13
   Sedoheptulose 1,7-bisphosphate ⇌ D-Erythrose 4-phosphate + Dihydroxyacetone phosphate  (cytosol)
   Genes: 411470.6.peg.1412

6. transketolase, EC 2.2.1.1
   D-Erythrose 4-phosphate + D-xylulose 5-phosphate(2-) ⇌ Glyceraldehyde 3-phosphate + D-Fructose 6-phosphate  (cytosol)
   Genes: (411470.6.peg.2004 and 411470.6.peg.2005) or (411470.6.peg.2683 and 411470.6.peg.2684)

7. transketolase, EC 2.2.1.1
   alpha-D-Ribose 5-phosphate + D-xylulose 5-phosphate(2-) ⇌ Glyceraldehyde 3-phosphate + Sedoheptulose 7-phosphate  (cytosol)
   Genes: (411470.6.peg.2004 and 411470.6.peg.2005) or (411470.6.peg.2683 and 411470.6.peg.2684)

8. ATPSedoheptulose 7-phosphate 1-phosphotransferase, EC 2.7.1, 2.7.1.11
   ATP + Sedoheptulose 7-phosphate → H+ + ADP + Sedoheptulose 1,7-bisphosphate  (cytosol)
   Genes: 411470.6.peg.1178 or 411470.6.peg.2540 or 411470.6.peg.2677

9. 2-Deoxy-D-ribose 1-phosphate 1,5-phosphomutase Pentose phosphate pathway EC:5.4.2.7
   2-Deoxy-D-ribose 1-phosphate ⇌ 2-deoxy-D-ribose 5-phosphate(2-)  (cytosol)
   Genes: 411470.6.peg.2229

10. phosphopentomutase, EC 5.4.2, 5.4.2.2, 5.4.2.7
   alpha-D-Ribose 1-phosphate ⇌ alpha-D-Ribose 5-phosphate  (cytosol)
   Genes: 411470.6.peg.2229

11. phosphoribosylpyrophosphate synthetase, EC 2.7.6.1
   ATP + alpha-D-Ribose 5-phosphate ⇌ H+ + AMP + 5-Phospho-alpha-D-ribose 1-diphosphate  (cytosol)
   Genes: 411470.6.peg.1369 or 411470.6.peg.2495

12. ribose-5-phosphate isomerase, EC 5.3.1.6
   alpha-D-Ribose 5-phosphate ⇌ D-ribulose 5-phosphate(2-)  (cytosol)
   Genes: 411470.6.peg.1397

13. ribulose 5-phosphate 3-epimerase, EC 5.1.3.1
   D-ribulose 5-phosphate(2-) ⇌ D-xylulose 5-phosphate(2-)  (cytosol)
   Genes: 411470.6.peg.3024

14. ribokinase, EC 2.7.1.15
   ATP + D-ribose → H+ + ADP + alpha-D-Ribose 5-phosphate  (cytosol)
   Genes: (411470.6.peg.1063 and 411470.6.peg.1070 and 411470.6.peg.1860) or 411470.6.peg.1535 or 411470.6.peg.2613

15. D-ribulokinase
   ATP + D-ribulose → H+ + D-ribulose 5-phosphate(2-) + ADP  (cytosol)
   Genes: 411470.6.peg.97

16. L-ribulokinase (L-ribulose), EC 2.7.1.16
   ATP + L-Ribulose → H+ + ADP + L-Ribulose 5-phosphate  (cytosol)
   Genes: 411470.6.peg.97

17. xylulokinase, EC 2.7.1.17
   ATP + D-xylulose → H+ + ADP + D-xylulose 5-phosphate(2-)  (cytosol)
   Genes: 411470.6.peg.1075 or 411470.6.peg.708 or 411470.6.peg.902 or 411470.6.peg.913

Genes: 411470.6.peg.1063, 411470.6.peg.1070, 411470.6.peg.1860, 411470.6.peg.1535, 411470.6.peg.2613, 411470.6.peg.2224, 411470.6.peg.909, 411470.6.peg.1412, 411470.6.peg.1178, 411470.6.peg.2540, 411470.6.peg.2677, 411470.6.peg.2229, 411470.6.peg.1369, 411470.6.peg.2495, 411470.6.peg.97, 411470.6.peg.3024, 411470.6.peg.1397, 411470.6.peg.2454, 411470.6.peg.2682, 411470.6.peg.2004, 411470.6.peg.2005, 411470.6.peg.2683, 411470.6.peg.2684, 411470.6.peg.1075, 411470.6.peg.708, 411470.6.peg.902, 411470.6.peg.913